One subsystem of AGORA2 Lactobacillus reuteri SD2112 ATCC 55730, a genome-scale metabolic model of Lactobacillus reuteri SD2112 ATCC 55730, version 2.01: 7 reactions and 6 genes.
Reactions are grouped by the subsystem they have in other AGORA2 strains.

reaction | equation | compartment | EC | gene rule | PMID
D-Fructose 1-Phosphate D-Glyceraldehyde-3-Phosphate-Lyase | D-Fructose 1-phosphate <=> Dihydroxyacetone phosphate + D-Glyceraldehyde | cytoplasm | 4.1.2.13 | 491077.3.peg.1092 | -
Alpha-galactosidase (EC 3.2.1.22) | Water + mannotriose (beta-1,4) <=> D-Galactose + Melibiose | cytoplasm | 3.2.1.22 | 491077.3.peg.1817 | -
Phosphomannomutase | D-Mannose 1-phosphate <=> D-Mannose 6-phosphate | cytoplasm | 5.4.2.8 | 491077.3.peg.1046 | -
Mannose-6-Phosphate Isomerase | D-Mannose 6-phosphate <=> D-Fructose 6-phosphate | cytoplasm | 5.3.1.8 | 491077.3.peg.1961 | -
D-Fructose-6-phosphate D-erythrose-4-phosphate-lyase | D-Fructose 6-phosphate + hydrogenphosphate => Acetyl phosphate + D-Erythrose 4-phosphate + Water | cytoplasm | 4.1.2.22 | 491077.3.peg.128 | -
D-Sorbitol Dehydrogenase (D-Fructose Producing) | Nicotinamide adenine dinucleotide + D-glucitol => D-Fructose + proton + Nicotinamide adenine dinucleotide - reduced | cytoplasm | 1.1.1.14, 1.1.1.15 | 491077.3.peg.254 | -
Hexokinase (D-Fructose:ATP) | ATP + D-Fructose => ADP + D-Fructose 6-phosphate + proton | cytoplasm | 2.7.1.1, 2.7.1.4 | - | -

Subsystem: Fructose and mannose metabolism